A KEGG organism pathway
Organism: Cygnus atratus (black swan) (Eukaryotes > Animals > Birds > Anseriformes)
Genes are placed on KEGG's reference pathway by orthology. The organism may not use every step.

Reaction sequence 1
(1) beta-D-Glucose 6-phosphate <=> D-Glucono-1,5-lactone 6-phosphate. beta-D-Glucose 6-phosphate + NADP+ <=> D-Glucono-1,5-lactone 6-phosphate + NADPH + H+ (R02736, EC 1.1.1.363, 1.1.1.49). Catalysed by hexose-6-phosphate dehydrogenase: H6PD (118253413).
(2) D-Glucono-1,5-lactone 6-phosphate <=> 6-Phospho-D-gluconate. D-Glucono-1,5-lactone 6-phosphate + H2O <=> 6-Phospho-D-gluconate (R02035, EC 3.1.1.31). Catalysed by 6-phosphogluconolactonase: PGLS (118261061).
(3) 6-Phospho-D-gluconate <=> D-Ribulose 5-phosphate. 6-Phospho-D-gluconate + NADP+ <=> D-Ribulose 5-phosphate + CO2 + NADPH + H+ (R01528, EC 1.1.1.44). Catalysed by 6-phosphogluconate dehydrogenase: PGD (118253269). Alternatively: 6-Phospho-D-gluconate + NAD+ <=> D-Ribulose 5-phosphate + CO2 + NADH + H+ (R10221, EC 1.1.1.343). Catalysed by 6-phosphogluconate dehydrogenase: PGD.
(4) D-Ribulose 5-phosphate <=> D-Xylulose 5-phosphate (R01529, EC 5.1.3.1). Catalysed by ribulose-phosphate 3-epimerase: RPE (118257720).
(5) From the product of step 3: D-Ribulose 5-phosphate <=> D-Ribose 5-phosphate. D-Ribose 5-phosphate <=> D-Ribulose 5-phosphate (R01056, EC 5.3.1.6). Catalysed by ribose 5-phosphate isomerase A: RPIA (118248469).
(6) D-Ribose 5-phosphate + D-Xylulose 5-phosphate <=> Sedoheptulose 7-phosphate + D-Glyceraldehyde 3-phosphate. Sedoheptulose 7-phosphate + D-Glyceraldehyde 3-phosphate <=> D-Ribose 5-phosphate + D-Xylulose 5-phosphate (R01641, EC 2.2.1.1). Catalysed by transketolase: TKT (118253748).
(7) Sedoheptulose 7-phosphate + D-Glyceraldehyde 3-phosphate <=> D-Erythrose 4-phosphate + D-Fructose 6-phosphate (R08575, EC 2.2.1.2). Catalysed by transaldolase: TALDO1 (118244699).
(8) D-Erythrose 4-phosphate + D-Xylulose 5-phosphate <=> D-Fructose 6-phosphate + D-Glyceraldehyde 3-phosphate. D-Fructose 6-phosphate + D-Glyceraldehyde 3-phosphate <=> D-Erythrose 4-phosphate + D-Xylulose 5-phosphate (R01067, EC 2.2.1.1). Catalysed by transketolase: TKT.
(9) D-Fructose 6-phosphate <=> alpha-D-Glucose 6-phosphate. alpha-D-Glucose 6-phosphate <=> D-Fructose 6-phosphate (R13199, EC 5.3.1.9). Catalysed by glucose-6-phosphate isomerase: GPI (118246279).
(10) alpha-D-Glucose 6-phosphate <=> beta-D-Glucose 6-phosphate (R02739, EC 5.3.1.9). Catalysed by glucose-6-phosphate isomerase: GPI.

Reaction sequence 2 (genes listed for only part of it)
(1) CO2 + D-Ribulose 1,5-bisphosphate <=> 3-Phospho-D-glycerate. Reaction R00024. No gene is listed for this step.
(2) 3-Phospho-D-glycerate <=> 3-Phospho-D-glyceroyl phosphate. ATP + 3-Phospho-D-glycerate <=> ADP + 3-Phospho-D-glyceroyl phosphate (R01512, EC 2.7.2.3). Catalysed by phosphoglycerate kinase: PGK1 (118245297).
(3) 3-Phospho-D-glyceroyl phosphate <=> D-Glyceraldehyde 3-phosphate. D-Glyceraldehyde 3-phosphate + Orthophosphate + NAD+ <=> 3-Phospho-D-glyceroyl phosphate + NADH + H+ (R01061, EC 1.2.1.12). Catalysed by glyceraldehyde 3-phosphate dehydrogenase (phosphorylating): GAPDH (118260957).
(4) D-Glyceraldehyde 3-phosphate <=> Glycerone phosphate (R01015, EC 5.3.1.1). Catalysed by triosephosphate isomerase (TIM): TPI1 (118247552).
(5) D-Glyceraldehyde 3-phosphate + Glycerone phosphate <=> D-Fructose 1,6-bisphosphate. D-Fructose 1,6-bisphosphate <=> Glycerone phosphate + D-Glyceraldehyde 3-phosphate (R01068, EC 4.1.2.13). Catalysed by fructose-bisphosphate aldolase, class I: ALDOC (118255105), ALDOB (118257002), ALDOA (118261612).
(6) D-Fructose 1,6-bisphosphate <=> D-Fructose 6-phosphate. D-Fructose 1,6-bisphosphate + H2O <=> D-Fructose 6-phosphate + Orthophosphate (R00762, EC 3.1.3.11). Catalysed by fructose-1,6-bisphosphatase I: 118257379, 118257380.
(7) D-Fructose 6-phosphate + D-Glyceraldehyde 3-phosphate <=> D-Erythrose 4-phosphate + D-Xylulose 5-phosphate. Reaction R01067 (TKT), as in step 8 of reaction sequence 1.
(8) D-Erythrose 4-phosphate + Glycerone phosphate <=> Sedoheptulose 1,7-bisphosphate. Sedoheptulose 1,7-bisphosphate <=> Glycerone phosphate + D-Erythrose 4-phosphate (R01829, EC 4.1.2.13). Catalysed by fructose-bisphosphate aldolase, class I: ALDOC, ALDOB, ALDOA.
(9) From the product of step 7: D-Erythrose 4-phosphate + D-Fructose 6-phosphate <=> Sedoheptulose 7-phosphate + D-Glyceraldehyde 3-phosphate. Reaction R08575 (TALDO1), as in step 7 of reaction sequence 1.
(10) From the product of step 8: Sedoheptulose 1,7-bisphosphate <=> Sedoheptulose 7-phosphate. Reaction R01845. No gene is listed for this step.
(11) Sedoheptulose 7-phosphate + D-Glyceraldehyde 3-phosphate <=> D-Ribose 5-phosphate + D-Xylulose 5-phosphate. Reaction R01641 (TKT), as in step 6 of reaction sequence 1.
(12) D-Ribose 5-phosphate <=> D-Ribulose 5-phosphate. Reaction R01056 (RPIA), as in step 5 of reaction sequence 1.
(13) From the product of step 11: D-Xylulose 5-phosphate <=> D-Ribulose 5-phosphate. Reaction R01529 (RPE), as in step 4 of reaction sequence 1.
(14) D-Ribulose 5-phosphate <=> D-Ribulose 1,5-bisphosphate. Reaction R01523. No gene is listed for this step.

Further reactions
Acetyl-CoA <=> Malonyl-CoA. ATP + Acetyl-CoA + HCO3- <=> ADP + Orthophosphate + Malonyl-CoA (R00742, EC 6.4.1.2). Catalysed by acetyl-CoA carboxylase / biotin carboxylase 2: ACACB (118257611); acetyl-CoA carboxylase / biotin carboxylase 1: ACACA (118255177).
3-Hydroxypropionyl-CoA <=> Propenoyl-CoA. 3-Hydroxypropionyl-CoA <=> Propenoyl-CoA + H2O (R03045, EC 4.2.1.17). Catalysed by enoyl-CoA hydratase: ECHS1 (118244036); enoyl-CoA hydratase / 3-hydroxyacyl-CoA dehydrogenase / 3,2-trans-enoyl-CoA isomerase: EHHADH (118246948); enoyl-CoA hydratase / long-chain 3-hydroxyacyl-CoA dehydrogenase: HADHA (118259024).
Propanoyl-CoA <=> (S)-Methylmalonyl-CoA. ATP + Propanoyl-CoA + HCO3- <=> ADP + Orthophosphate + (S)-Methylmalonyl-CoA (R01859, EC 6.4.1.3). Catalysed by propionyl-CoA carboxylase alpha subunit: PCCA (118253061); propionyl-CoA carboxylase beta subunit: PCCB (118247004).
(S)-Methylmalonyl-CoA <=> (R)-Methylmalonyl-CoA. (R)-Methylmalonyl-CoA <=> (S)-Methylmalonyl-CoA (R02765, EC 5.1.99.1). Catalysed by methylmalonyl-CoA/ethylmalonyl-CoA epimerase: MCEE (118251591).
(R)-Methylmalonyl-CoA <=> Succinyl-CoA (R00833, EC 5.4.99.2). Catalysed by methylmalonyl-CoA mutase: MMUT (118256577).
Succinate <=> Fumarate. Quinone + Succinate <=> Hydroquinone + Fumarate (R02164, EC 1.3.5.1). Catalysed by succinate dehydrogenase (ubiquinone) flavoprotein subunit: SDHA (118250046); succinate dehydrogenase (ubiquinone) iron-sulfur subunit: SDHB (118258813); succinate dehydrogenase (ubiquinone) cytochrome b560 subunit: SDHC (118261043).
Fumarate <=> (S)-Malate. (S)-Malate <=> Fumarate + H2O (R01082, EC 4.2.1.2). Catalysed by fumarate hydratase, class II: FH (118250048).
Crotonoyl-CoA <=> (S)-3-Hydroxybutanoyl-CoA. (S)-3-Hydroxybutanoyl-CoA <=> Crotonoyl-CoA + H2O (R03026, EC 4.2.1.17). Catalysed by enoyl-CoA hydratase: ECHS1; enoyl-CoA hydratase / 3-hydroxyacyl-CoA dehydrogenase / 3,2-trans-enoyl-CoA isomerase: EHHADH; enoyl-CoA hydratase / long-chain 3-hydroxyacyl-CoA dehydrogenase: HADHA.
(S)-3-Hydroxybutanoyl-CoA <=> Acetoacetyl-CoA. (S)-3-Hydroxybutanoyl-CoA + NAD+ <=> Acetoacetyl-CoA + NADH + H+ (R01975, EC 1.1.1.35). Catalysed by 3-hydroxyacyl-CoA dehydrogenase: HADH (118247305); enoyl-CoA hydratase / 3-hydroxyacyl-CoA dehydrogenase / 3,2-trans-enoyl-CoA isomerase: EHHADH.
Acetoacetyl-CoA <=> Acetyl-CoA. 2 Acetyl-CoA <=> CoA + Acetoacetyl-CoA (R00238, EC 2.3.1.9). Catalysed by acetyl-CoA C-acetyltransferase: ACAT2 (118243842), ACAT1 (118245853).
Oxaloacetate <=> (S)-Malate. (S)-Malate + NAD+ <=> Oxaloacetate + NADH + H+ (R00342, EC 1.1.1.37). Catalysed by malate dehydrogenase: MDH1 (118251101); malate dehydrogenase: MDH2 (118254043).
2-Oxoglutarate <=> Isocitrate. Isocitrate + NADP+ <=> 2-Oxoglutarate + CO2 + NADPH + H+ (R00267, EC 1.1.1.42). Catalysed by isocitrate dehydrogenase: IDH1 (118257959), IDH2 (118259428).
Isocitrate <=> cis-Aconitate. Isocitrate <=> cis-Aconitate + H2O (R01900, EC 4.2.1.3). Catalysed by aconitate hydratase: ACO2 (118246852), ACO1 (118256227).
cis-Aconitate <=> Citrate. Citrate <=> cis-Aconitate + H2O (R01325, EC 4.2.1.3). Catalysed by aconitate hydratase: ACO2, ACO1.
Citrate <=> Acetyl-CoA. ATP + Citrate + CoA <=> ADP + Orthophosphate + Acetyl-CoA + Oxaloacetate (R00352, EC 2.3.3.8). Catalysed by ATP citrate (pro-S)-lyase: ACLY (118259121).
(2S)-Ethylmalonyl-CoA <=> (2R)-Ethylmalonyl-CoA (R09979, EC 5.1.99.1). Catalysed by methylmalonyl-CoA/ethylmalonyl-CoA epimerase: MCEE.
Oxaloacetate + Acetyl-CoA <=> Citrate. Citrate + CoA <=> Acetyl-CoA + H2O + Oxaloacetate (R00351, EC 2.3.3.1). Catalysed by citrate synthase: CS (118260183).
Isocitrate <=> Oxalosuccinate. Isocitrate + NADP+ <=> Oxalosuccinate + NADPH + H+ (R01899, EC 1.1.1.42). Catalysed by isocitrate dehydrogenase: IDH1, IDH2.
Oxalosuccinate <=> 2-Oxoglutarate. Oxalosuccinate <=> 2-Oxoglutarate + CO2 (R00268, EC 1.1.1.42). Catalysed by isocitrate dehydrogenase: IDH1, IDH2.
2-Oxoglutarate <=> L-Glutamate. L-Glutamate + NADP+ + H2O <=> 2-Oxoglutarate + Ammonia + NADPH + H+ (R00248, EC 1.4.1.3). Catalysed by glutamate dehydrogenase (NAD(P)+): GLUD1 (118246885), 118254457.
L-2-Aminoadipate <=> 2-Oxoadipate. L-2-Aminoadipate + 2-Oxoglutarate <=> 2-Oxoadipate + L-Glutamate (R01939, EC 2.6.1.39). Catalysed by kynurenine/2-aminoadipate aminotransferase: AADAT (118251035).
Glycine <=> L-Serine. 5,10-Methylenetetrahydrofolate + Glycine + H2O <=> Tetrahydrofolate + L-Serine (R00945, EC 2.1.2.1). Catalysed by glycine hydroxymethyltransferase: SHMT2 (118260169).
L-Serine <=> Hydroxypyruvate. L-Serine + Glyoxylate <=> Hydroxypyruvate + Glycine (R00588, EC 2.6.1.45). Catalysed by alanine-glyoxylate transaminase / serine-glyoxylate transaminase / serine-pyruvate transaminase: AGXT (118247070).
Hydroxypyruvate <=> D-Glycerate. D-Glycerate + NAD+ <=> Hydroxypyruvate + NADH + H+ (R01388, EC 1.1.1.81). Catalysed by glyoxylate/hydroxypyruvate reductase: GRHPR (118258699).
D-Glycerate <=> 2-Phospho-D-glycerate. D-Glycerate + ATP <=> 2-Phospho-D-glycerate + ADP (R08572, EC 2.7.1.165). Catalysed by glycerate 2-kinase: GLYCTK (118248126).
2-Phospho-D-glycerate <=> Phosphoenolpyruvate. 2-Phospho-D-glycerate <=> Phosphoenolpyruvate + H2O (R00658, EC 4.2.1.11). Catalysed by enolase 1/2/3: ENO2 (118247620), ENO1 (118253251).
5-Carboxy-2-pentenoyl-CoA <=> (3S)-3-Hydroxyadipyl-CoA. 5-Carboxy-2-pentenoyl-CoA + H2O <=> (3S)-3-Hydroxyadipyl-CoA (R06942, EC 4.2.1.17). Catalysed by enoyl-CoA hydratase: ECHS1; enoyl-CoA hydratase / 3-hydroxyacyl-CoA dehydrogenase / 3,2-trans-enoyl-CoA isomerase: EHHADH; enoyl-CoA hydratase / long-chain 3-hydroxyacyl-CoA dehydrogenase: HADHA.
(3S)-3-Hydroxyadipyl-CoA <=> 3-Oxoadipyl-CoA. (3S)-3-Hydroxyadipyl-CoA + NAD+ <=> 3-Oxoadipyl-CoA + NADH + H+ (R06941, EC 1.1.1.35). Catalysed by 3-hydroxyacyl-CoA dehydrogenase: HADH; enoyl-CoA hydratase / 3-hydroxyacyl-CoA dehydrogenase / 3,2-trans-enoyl-CoA isomerase: EHHADH.
Oxaloacetate <=> L-Aspartate. L-Aspartate + 2-Oxoglutarate <=> Oxaloacetate + L-Glutamate (R00355, EC 2.6.1.1). Catalysed by aspartate aminotransferase, cytoplasmic: GOT1 (118244429); aspartate aminotransferase, mitochondrial: GOT2 (118246583).
Pyruvate <=> L-Alanine. L-Alanine + 2-Oxoglutarate <=> Pyruvate + L-Glutamate (R00258, EC 2.6.1.2). Catalysed by alanine transaminase: GPT2 (118246335), GPT (118257923).
Acetate <=> Acetyl-CoA. ATP + Acetate + CoA <=> AMP + Diphosphate + Acetyl-CoA (R00235, EC 6.2.1.1). Catalysed by acetyl-CoA synthetase: ACSS2 (118248736), ACSS1 (118257257).
Formate + Tetrahydrofolate <=> 10-Formyltetrahydrofolate. Tetrahydrofolate + Formate + ATP <=> ADP + Orthophosphate + 10-Formyltetrahydrofolate (R00943, EC 6.3.4.3). Catalysed by methylenetetrahydrofolate dehydrogenase (NADP+) / methenyltetrahydrofolate cyclohydrolase / formyltetrahydrofolate synthetase: MTHFD1 (118250230).
10-Formyltetrahydrofolate <=> 5,10-Methenyltetrahydrofolate. 5,10-Methenyltetrahydrofolate + H2O <=> 10-Formyltetrahydrofolate + H+ (R01655, EC 3.5.4.9). Catalysed by methylenetetrahydrofolate dehydrogenase (NADP+) / methenyltetrahydrofolate cyclohydrolase / formyltetrahydrofolate synthetase: MTHFD1.
5,10-Methenyltetrahydrofolate <=> 5,10-Methylenetetrahydrofolate. 5,10-Methylenetetrahydrofolate + NADP+ <=> 5,10-Methenyltetrahydrofolate + NADPH (R01220, EC 1.5.1.5). Catalysed by methylenetetrahydrofolate dehydrogenase (NADP+) / methenyltetrahydrofolate cyclohydrolase / formyltetrahydrofolate synthetase: MTHFD1.
(2R)-3-Sulfolactate <=> 3-Sulfopyruvate. (2R)-3-Sulfolactate + NAD+ <=> 3-Sulfopyruvate + NADH + H+ (R07136, EC 1.1.1.37). Catalysed by malate dehydrogenase: MDH1; malate dehydrogenase: MDH2.
3-Oxopropanoate <=> Acetyl-CoA. 3-Oxopropanoate + CoA + NAD+ <=> Acetyl-CoA + CO2 + NADH + H+ (R00705, EC 1.2.1.18, 1.2.1.27). Catalysed by malonate-semialdehyde dehydrogenase (acetylating) / methylmalonate-semialdehyde dehydrogenase: ALDH6A1 (118244324).
3-Oxopropanoate <=> Acetyl-CoA. 3-Oxopropanoate + CoA + NADP+ <=> Acetyl-CoA + CO2 + NADPH + H+ (R00706, EC 1.2.1.18). Catalysed by malonate-semialdehyde dehydrogenase (acetylating) / methylmalonate-semialdehyde dehydrogenase: ALDH6A1.
Glycerone <=> Glycerone phosphate. ATP + Glycerone <=> ADP + Glycerone phosphate (R01011, EC 2.7.1.29). Catalysed by triose/dihydroxyacetone kinase / FAD-AMP lyase (cyclizing): TKFC (118244690).
D-Fructose 6-phosphate <=> D-Fructose 1,6-bisphosphate. ATP + D-Fructose 6-phosphate <=> ADP + D-Fructose 1,6-bisphosphate (R00756, EC 2.7.1.11). Catalysed by 6-phosphofructokinase 1: PFKL (118246914), PFKP (118256898).
(S)-Malate <=> Pyruvate + CO2. (S)-Malate + NADP+ <=> Pyruvate + CO2 + NADPH + H+ (R00216, EC 1.1.1.40). Catalysed by malate dehydrogenase (oxaloacetate-decarboxylating)(NADP+): ME1 (118254361), ME3 (118260821).
Sulfate <=> Adenylyl sulfate. ATP + Sulfate <=> Diphosphate + Adenylyl sulfate (R00529, EC 2.7.7.4). Catalysed by 3'-phosphoadenosine 5'-phosphosulfate synthase: PAPSS2 (118248935), PAPSS1 (118250614).
Adenylyl sulfate <=> 3'-Phosphoadenylyl sulfate. ATP + Adenylyl sulfate <=> ADP + 3'-Phosphoadenylyl sulfate (R00509, EC 2.7.1.25). Catalysed by 3'-phosphoadenosine 5'-phosphosulfate synthase: PAPSS2, PAPSS1.
Acetaldehyde <=> Acetate. Acetaldehyde + NAD+ + H2O <=> Acetate + NADH + H+ (R00710, EC 1.2.1.3). Catalysed by aldehyde dehydrogenase (NAD+): 118255013, 118255053, 118255135, ALDH2 (118257592); aldehyde dehydrogenase family 9 member A1: ALDH9A1 (118243559); aldehyde dehydrogenase family 7 member A1: ALDH7A1 (118255955).
Acetaldehyde <=> Acetate. Acetaldehyde + NADP+ + H2O <=> Acetate + NADPH + H+ (R00711, EC 1.2.1.5). Catalysed by aldehyde dehydrogenase (NAD(P)+): 118244692, 118244693.
Ethylene oxide <=> Ethylene glycol. Ethylene oxide + H2O <=> Ethylene glycol (R05842, EC 3.3.2.10). Catalysed by soluble epoxide hydrolase / lipid-phosphate phosphatase: EPHX2 (118259060).
Glycolate <=> Glyoxylate. Glycolate + NADP+ <=> Glyoxylate + NADPH + H+ (R00465, EC 1.1.1.79). Catalysed by glyoxylate/hydroxypyruvate reductase: GRHPR.
Glycolate <=> Glyoxylate. Glycolate + Oxygen <=> Glyoxylate + Hydrogen peroxide (R00475, EC 1.1.3.15). Catalysed by (S)-2-hydroxy-acid oxidase: HAO1 (118251128), HAO2 (118259817).
Succinate <=> Succinyl-CoA. ITP + Succinate + CoA <=> IDP + Orthophosphate + Succinyl-CoA (R00727, EC 6.2.1.4). Catalysed by succinyl-CoA synthetase alpha subunit: SUCLG1 (118248446); succinyl-CoA synthetase beta subunit: SUCLG2 (118248021), SUCLA2 (118251354).
Fumarate + Acetoacetate <=> 4-Fumarylacetoacetate. Acetoacetate + Fumarate <=> 4-Fumarylacetoacetate + H2O (R01364, EC 3.7.1.2). Catalysed by fumarylacetoacetase: FAH (118251943).
Pyruvate <=> Phosphoenolpyruvate. ATP + Pyruvate <=> ADP + Phosphoenolpyruvate (R00200, EC 2.7.1.40). Catalysed by pyruvate kinase: PKM (118258101).
Pyruvate <=> Acetyl-CoA. Pyruvate + CoA + NAD+ <=> Acetyl-CoA + CO2 + NADH + H+ (R00209, EC 1.2.1.104). Catalysed by pyruvate dehydrogenase E1 component subunit alpha: PDHA1 (118245700); pyruvate dehydrogenase E1 component subunit beta: PDHB (118248177); dihydrolipoyl dehydrogenase: DLD (118249420); pyruvate dehydrogenase E2 component (dihydrolipoyllysine-residue acetyltransferase): DLAT (118252391).
Succinate semialdehyde <=> Succinate. Succinate semialdehyde + NAD+ + H2O <=> Succinate + NADH + H+ (R00713, EC 1.2.1.24). Catalysed by succinate-semialdehyde dehydrogenase: ALDH5A1 (118249569).
Oxaloacetate <=> Phosphoenolpyruvate. GTP + Oxaloacetate <=> GDP + Phosphoenolpyruvate + CO2 (R00431, EC 4.1.1.32). Catalysed by phosphoenolpyruvate carboxykinase (GTP): PCK1 (118248825).
Oxaloacetate <=> Phosphoenolpyruvate. ITP + Oxaloacetate <=> IDP + Phosphoenolpyruvate + CO2 (R00726, EC 4.1.1.32). Catalysed by phosphoenolpyruvate carboxykinase (GTP): PCK1.
L-Glutamate <=> 2-Oxoglutarate. L-Glutamate + NAD+ + H2O <=> 2-Oxoglutarate + Ammonia + NADH + H+ (R00243, EC 1.4.1.3). Catalysed by glutamate dehydrogenase (NAD(P)+): GLUD1, 118254457.
2-Oxoglutarate <=> Succinyl-CoA. 2-Oxoglutarate + CoA + NAD+ <=> Succinyl-CoA + CO2 + NADH + H+ (R08549, EC 1.2.1.105). Catalysed by 2-oxoglutarate dehydrogenase E1 component: OGDHL (118243834), OGDH (118261253); dihydrolipoyl dehydrogenase: DLD; 2-oxoglutarate dehydrogenase E2 component (dihydrolipoamide succinyltransferase): DLST (118244651).
L-Glutamate <=> 4-Aminobutanoate. L-Glutamate <=> 4-Aminobutanoate + CO2 (R00261, EC 4.1.1.15). Catalysed by glutamate decarboxylase: GAD2 (118247454), GAD1 (118260700).
4-Aminobutanoate <=> Succinate semialdehyde. 4-Aminobutanoate + 2-Oxoglutarate <=> Succinate semialdehyde + L-Glutamate (R01648, EC 2.6.1.19). Catalysed by 4-aminobutyrate aminotransferase / (S)-3-amino-2-methylpropionate transaminase: ABAT (118249085).
L-Glutamate <=> L-Glutamyl-tRNA(Glu). tRNA(Glu) + L-Glutamate + ATP <=> L-Glutamyl-tRNA(Glu) + Diphosphate + AMP (R05578, EC 6.1.1.17). Catalysed by glutamyl-tRNA synthetase: EARS2 (118256393); bifunctional glutamyl/prolyl-tRNA synthetase: EPRS1 (118257431).
5-Aminolevulinate <=> Porphobilinogen. 2 5-Aminolevulinate <=> Porphobilinogen + 2 H2O (R00036, EC 4.2.1.24). Catalysed by porphobilinogen synthase: ALAD (118257052).
Porphobilinogen <=> Hydroxymethylbilane. 4 Porphobilinogen + H2O <=> Hydroxymethylbilane + 4 Ammonia (R00084, EC 2.5.1.61). Catalysed by hydroxymethylbilane synthase: HMBS (118252404).
Hydroxymethylbilane <=> Uroporphyrinogen III. Hydroxymethylbilane <=> Uroporphyrinogen III + H2O (R03165, EC 4.2.1.75). Catalysed by uroporphyrinogen-III synthase: UROS (118248499).
Isocitrate <=> 2-Oxoglutarate. Isocitrate + NAD+ <=> 2-Oxoglutarate + CO2 + NADH + H+ (R00709, EC 1.1.1.41). Catalysed by isocitrate dehydrogenase (NAD+): IDH3A (118251677), IDH3B (118260624).
3-Phospho-D-glycerate <=> 3-Phosphonooxypyruvate. 3-Phospho-D-glycerate + NAD+ <=> 3-Phosphonooxypyruvate + NADH + H+ (R01513, EC 1.1.1.95). Catalysed by D-3-phosphoglycerate dehydrogenase / 2-oxoglutarate reductase: PHGDH (118243753).
D-Ribose 5-phosphate <=> 5-Phospho-alpha-D-ribose 1-diphosphate. ATP + D-Ribose 5-phosphate <=> AMP + 5-Phospho-alpha-D-ribose 1-diphosphate (R01049, EC 2.7.6.1). Catalysed by ribose-phosphate pyrophosphokinase: PRPS1 (118245501), PRPS2 (118245694).
L-Pipecolate <=> (S)-2,3,4,5-Tetrahydropyridine-2-carboxylate. L-Pipecolate + Oxygen <=> (S)-2,3,4,5-Tetrahydropyridine-2-carboxylate + Hydrogen peroxide (R02204, EC 1.5.3.7). Catalysed by sarcosine oxidase / L-pipecolate oxidase: PIPOX (118255096).
L-2-Aminoadipate 6-semialdehyde <=> L-2-Aminoadipate. L-2-Aminoadipate 6-semialdehyde + NAD+ + H2O <=> L-2-Aminoadipate + NADH + H+ (R03102, EC 1.2.1.31). Catalysed by aldehyde dehydrogenase family 7 member A1: ALDH7A1.
L-2-Aminoadipate 6-semialdehyde <=> L-2-Aminoadipate. L-2-Aminoadipate 6-semialdehyde + NADP+ + H2O <=> L-2-Aminoadipate + NADPH + H+ (R03103, EC 1.2.1.31). Catalysed by aldehyde dehydrogenase family 7 member A1: ALDH7A1.
L-Serine <=> 5,10-Methylenetetrahydromethanopterin. L-Serine + 5,6,7,8-Tetrahydromethanopterin <=> 5,10-Methylenetetrahydromethanopterin + Glycine + H2O (R09099, EC 2.1.2.1). Catalysed by glycine hydroxymethyltransferase: SHMT2.
2-Phospho-D-glycerate <=> 3-Phospho-D-glycerate (R01518, EC 5.4.2.11). Catalysed by 2,3-bisphosphoglycerate-dependent phosphoglycerate mutase: PGAM1 (118247145); bisphosphoglycerate/phosphoglycerate mutase: BPGM (118250121).
alpha-D-Glucose 6-phosphate <=> beta-D-Fructose 6-phosphate (R02740, EC 5.3.1.9). Catalysed by glucose-6-phosphate isomerase: GPI.
Homogentisate <=> 4-Maleylacetoacetate. Homogentisate + Oxygen <=> 4-Maleylacetoacetate (R02519, EC 1.13.11.5). Catalysed by homogentisate 1,2-dioxygenase: HGD (118244884).
4-Maleylacetoacetate <=> 4-Fumarylacetoacetate (R03181, EC 5.2.1.2). Catalysed by maleylacetoacetate isomerase: GSTZ1 (118244462).
3-Fumarylpyruvate <=> Fumarate + Pyruvate. 3-Fumarylpyruvate + H2O <=> Fumarate + Pyruvate (R01085, EC 3.7.1.5). Catalysed by acylpyruvate hydrolase: FAHD1 (118256404).
Gentisate aldehyde <=> 2,5-Dihydroxybenzoate. 2,5-Dihydroxybenzoate + Hydrogen peroxide <=> Gentisate aldehyde + Oxygen + H2O (R02657, EC 1.2.3.1). Catalysed by aldehyde oxidase: AOX1 (118260962).
S-(Hydroxymethyl)glutathione <=> S-Formylglutathione. S-(Hydroxymethyl)glutathione + NAD+ <=> S-Formylglutathione + NADH + H+ (R06983, EC 1.1.1.284). Catalysed by S-(hydroxymethyl)glutathione dehydrogenase / alcohol dehydrogenase: 118250534.
S-Formylglutathione <=> Formate. S-Formylglutathione + H2O <=> Formate + Glutathione (R00527, EC 3.1.2.12). Catalysed by S-formylglutathione hydrolase: ESD (118251317).
5-Methyltetrahydrofolate <=> 5,10-Methylenetetrahydrofolate. 5-Methyltetrahydrofolate + NADP+ <=> 5,10-Methylenetetrahydrofolate + NADPH + H+ (R01224, EC 1.5.1.53). Catalysed by methylenetetrahydrofolate reductase (NADPH): MTHFR (118253386).
D-Gluconic acid <=> 6-Phospho-D-gluconate. ATP + D-Gluconic acid <=> ADP + 6-Phospho-D-gluconate (R01737, EC 2.7.1.12). Catalysed by gluconokinase: IDNK (118257364).
Xanthine <=> Urate. Xanthine + NAD+ + H2O <=> Urate + NADH + H+ (R02103, EC 1.17.1.4). Catalysed by xanthine dehydrogenase/oxidase: XDH (118254342).
Urate <=> 5-Hydroxyisourate. Urate + Oxygen + H2O <=> 5-Hydroxyisourate + Hydrogen peroxide (R02106, EC 1.7.3.3). Catalysed by urate oxidase: 118243432.
5-Hydroxyisourate <=> 5-Hydroxy-2-oxo-4-ureido-2,5-dihydro-1H-imidazole-5-carboxylate. 5-Hydroxyisourate + H2O <=> 5-Hydroxy-2-oxo-4-ureido-2,5-dihydro-1H-imidazole-5-carboxylate (R06601, EC 3.5.2.17). Catalysed by 5-hydroxyisourate hydrolase: 118257862.
Ammonia <=> L-Glutamine. ATP + L-Glutamate + Ammonia <=> ADP + Orthophosphate + L-Glutamine (R00253, EC 6.3.1.2). Catalysed by glutamine synthetase: GLUL (118243277), 118257087.
1,3,7-Trimethyluric acid <=> 3,6,8-Trimethylallantoin. 1,3,7-Trimethyluric acid + Oxygen + 2 H2O <=> 3,6,8-Trimethylallantoin + CO2 + Hydrogen peroxide (R07981, EC 1.7.3.3). Catalysed by urate oxidase: 118243432.
3'-Phosphoadenylyl sulfate <=> Adenylyl sulfate. 3'-Phosphoadenylyl sulfate + H2O <=> Adenylyl sulfate + Orthophosphate (R00508, EC 3.1.3.7). Catalysed by 3'(2'), 5'-bisphosphate nucleotidase: BPNT1 (118254908); Golgi-resident PAP phosphatase: BPNT2 (118251225).
Sulfite <=> Sulfate. Sulfite + Oxygen + H2O <=> Sulfate + Hydrogen peroxide (R00533, EC 1.8.3.1). Catalysed by sulfite oxidase: SUOX (118261009).
Hydrogen sulfide <=> S-Sulfanylglutathione. Hydrogen sulfide + Glutathione + Quinone <=> S-Sulfanylglutathione + Hydroquinone (R11929, EC 1.8.5.8). Catalysed by eukaryotic sulfide quinone oxidoreductase: SQOR (118251549).
Methanethiol <=> Hydrogen sulfide. Methanethiol + Oxygen + H2O <=> Hydrogen sulfide + Formaldehyde + Hydrogen peroxide (R01851, EC 1.8.3.4). Catalysed by methanethiol oxidase: 118260467, 118260471, 118260492, 118260493.
Thiosulfate <=> Sulfite. Thiosulfate + Cyanide ion <=> Sulfite + Thiocyanate (R01931, EC 2.8.1.1). Catalysed by thiosulfate/3-mercaptopyruvate sulfurtransferase: MPST (118250689), TST (118250690).
Carbamoyl phosphate <=> Ammonia + CO2. 2 ATP + Ammonia + CO2 + H2O <=> 2 ADP + Orthophosphate + Carbamoyl phosphate (R00149, EC 6.3.4.16). Catalysed by carbamoyl-phosphate synthase (ammonia): CPS1 (118260689).
D-Glucose 1-phosphate <=> UDP-glucose. UTP + D-Glucose 1-phosphate <=> Diphosphate + UDP-glucose (R00289, EC 2.7.7.9). Catalysed by UTP--glucose-1-phosphate uridylyltransferase: UGP2 (118251176).
UDP-glucose <=> UDP-glucuronate. UDP-glucose + H2O + 2 NAD+ <=> UDP-glucuronate + 2 NADH + 2 H+ (R00286, EC 1.1.1.22). Catalysed by UDPglucose 6-dehydrogenase: UGDH (118250316).
O-Phospho-L-serine <=> L-Serine. O-Phospho-L-serine + H2O <=> L-Serine + Orthophosphate (R00582, EC 3.1.3.3). Catalysed by phosphoserine phosphatase: PSPH (118254202).
Ethanol <=> Acetaldehyde. Ethanol + NADP+ <=> Acetaldehyde + NADPH + H+ (R00746, EC 1.1.1.2). Catalysed by alcohol dehydrogenase (NADP+): AKR1A1 (118243461).
Ethanol <=> Acetaldehyde. Ethanol + NAD+ <=> Acetaldehyde + NADH + H+ (R00754, EC 1.1.1.1). Catalysed by S-(hydroxymethyl)glutathione dehydrogenase / alcohol dehydrogenase: 118250534.
D-Fructose <=> D-Fructose 1-phosphate. ATP + D-Fructose <=> ADP + D-Fructose 1-phosphate (R00866, EC 2.7.1.3). Catalysed by ketohexokinase: KHK (118259045).
D-Fructose 1-phosphate <=> Glycerone phosphate. D-Fructose 1-phosphate <=> Glycerone phosphate + D-Glyceraldehyde (R02568, EC 4.1.2.13). Catalysed by fructose-bisphosphate aldolase, class I: ALDOC, ALDOB, ALDOA.
alpha-D-Glucose <=> beta-D-Glucose (R01602, EC 5.1.3.3). Catalysed by aldose 1-epimerase: GALM (118251087).
D-Glucono-1,5-lactone <=> D-Gluconic acid. D-Glucono-1,5-lactone + H2O <=> D-Gluconic acid (R01519, EC 3.1.1.17). Catalysed by gluconolactonase: 118253595, 118253634.
beta-D-Glucose <=> beta-D-Glucose 6-phosphate. ATP + beta-D-Glucose <=> ADP + beta-D-Glucose 6-phosphate (R01600, EC 2.7.1.1, 2.7.1.2). Catalysed by hexokinase: 118243824, 118246683, HK3 (118254417), 118259365; glucokinase: GCK (118260953).
beta-D-Glucose <=> beta-D-Glucose 6-phosphate. beta-D-Glucose + ADP <=> beta-D-Glucose 6-phosphate + AMP (R09086, EC 2.7.1.147). Catalysed by ADP-dependent glucokinase: ADPGK (118258098).
alpha-D-Glucose <=> alpha-D-Glucose 6-phosphate. ATP + alpha-D-Glucose <=> ADP + alpha-D-Glucose 6-phosphate (R01786, EC 2.7.1.1, 2.7.1.2). Catalysed by hexokinase: 118243824, 118246683, HK3, 118259365; glucokinase: GCK.
alpha-D-Glucose <=> alpha-D-Glucose 6-phosphate. alpha-D-Glucose + ADP <=> alpha-D-Glucose 6-phosphate + AMP (R09085, EC 2.7.1.147). Catalysed by ADP-dependent glucokinase: ADPGK.
D-Glucose 1-phosphate <=> alpha-D-Glucose 6-phosphate (R00959, EC 5.4.2.2). Catalysed by phosphoglucomutase: PGM1 (118256968); phosphoglucomutase / phosphopentomutase: PGM2 (118252174).
Butanoyl-CoA <=> Crotonoyl-CoA. Butanoyl-CoA + FAD <=> FADH2 + Crotonoyl-CoA (R01175, EC 1.3.8.1). Catalysed by butyryl-CoA dehydrogenase: ACADS (118252916).
Benzoyl phosphate <=> Benzoate. Benzoyl phosphate + H2O <=> Benzoate + Orthophosphate (R01421, EC 3.6.1.7). Catalysed by acylphosphatase: ACYP1 (118244283), ACYP2 (118257440).
Pyridoxal <=> 4-Pyridoxate. Pyridoxal + Oxygen + H2O <=> 4-Pyridoxate + Hydrogen peroxide (R01709, EC 1.2.3.1). Catalysed by aldehyde oxidase: AOX1.
Pyridoxamine <=> Pyridoxal. Pyridoxamine + H2O + Oxygen <=> Pyridoxal + Ammonia + Hydrogen peroxide (R01710, EC 1.4.3.5). Catalysed by pyridoxamine 5'-phosphate oxidase: PNPO (118259987).
Pyridoxine <=> Pyridoxal. Pyridoxine + Oxygen <=> Pyridoxal + Hydrogen peroxide (R01711, EC 1.4.3.5). Catalysed by pyridoxamine 5'-phosphate oxidase: PNPO.
L-Threonine <=> Glycine. L-Threonine <=> Glycine + Acetaldehyde (R00751, EC 4.1.2.48). Catalysed by threonine aldolase: 118259261.
(S)-Lactate <=> Pyruvate. (S)-Lactate + NAD+ <=> Pyruvate + NADH + H+ (R00703, EC 1.1.1.27). Catalysed by L-lactate dehydrogenase: LDHA (118244407), LDHB (118245133).
epsilon-Caprolactone <=> 6-Hydroxyhexanoic acid. epsilon-Caprolactone + H2O <=> 6-Hydroxyhexanoic acid (R03751, EC 3.1.1.17). Catalysed by gluconolactonase: 118253595, 118253634.
6-Hydroxyhexanoic acid <=> Adipate semialdehyde. 6-Hydroxyhexanoic acid + NADP+ <=> Adipate semialdehyde + NADPH + H+ (R05231, EC 1.1.1.2). Catalysed by alcohol dehydrogenase (NADP+): AKR1A1.
3-Hydroxy-3-(4-methylpent-3-en-1-yl)glutaryl-CoA <=> 7-Methyl-3-oxo-6-octenoyl-CoA. 3-Hydroxy-3-(4-methylpent-3-en-1-yl)glutaryl-CoA <=> 7-Methyl-3-oxo-6-octenoyl-CoA + Acetate (R08090, EC 4.1.3.4). Catalysed by hydroxymethylglutaryl-CoA lyase: HMGCLL1 (118246159), HMGCL (118255795).
3-Hydroxy-5-methylhex-4-enoyl-CoA <=> 5-Methyl-3-oxo-4-hexenoyl-CoA. 3-Hydroxy-5-methylhex-4-enoyl-CoA + NAD+ <=> 5-Methyl-3-oxo-4-hexenoyl-CoA + NADH + H+ (R08094, EC 1.1.1.35). Catalysed by 3-hydroxyacyl-CoA dehydrogenase: HADH.
O-Phospho-L-serine <=> 3-Phosphonooxypyruvate. O-Phospho-L-serine + 2-Oxoglutarate <=> 3-Phosphonooxypyruvate + L-Glutamate (R04173, EC 2.6.1.52). Catalysed by phosphoserine aminotransferase: PSAT1 (118253774).
Protoanemonin <=> cis-Acetylacrylate. Protoanemonin + H2O <=> cis-Acetylacrylate (R05510, EC 3.1.1.45). Catalysed by carboxymethylenebutenolidase: 118251050, 118251052, 118251053.
cis-4-Carboxymethylenebut-2-en-4-olide <=> 2-Maleylacetate. cis-4-Carboxymethylenebut-2-en-4-olide + H2O <=> 2-Maleylacetate (R03893, EC 3.1.1.45). Catalysed by carboxymethylenebutenolidase: 118251050, 118251052, 118251053.
Chloroacetaldehyde <=> Chloroacetic acid. Chloroacetaldehyde + NAD+ + H2O <=> Chloroacetic acid + NADH + H+ (R05286, EC 1.2.1.3). Catalysed by aldehyde dehydrogenase (NAD+): 118255013, 118255053, 118255135, ALDH2.
trans-3-Chloro-2-propene-1-ol <=> trans-3-Chloroallyl aldehyde. trans-3-Chloro-2-propene-1-ol + NAD+ <=> trans-3-Chloroallyl aldehyde + NADH + H+ (R05233, EC 1.1.1.1). Catalysed by S-(hydroxymethyl)glutathione dehydrogenase / alcohol dehydrogenase: 118250534.
trans-3-Chloroallyl aldehyde <=> trans-3-Chloroacrylic acid. trans-3-Chloroallyl aldehyde + H2O <=> trans-3-Chloroacrylic acid + 2 H+ (R05237, EC 1.2.1.3). Catalysed by aldehyde dehydrogenase (NAD+): 118255013, 118255053, 118255135, ALDH2.
cis-3-Chloro-2-propene-1-ol <=> cis-3-Chloroallyl aldehyde. cis-3-Chloro-2-propene-1-ol + NAD+ <=> cis-3-Chloroallyl aldehyde + NADH + H+ (R05234, EC 1.1.1.1). Catalysed by S-(hydroxymethyl)glutathione dehydrogenase / alcohol dehydrogenase: 118250534.
cis-3-Chloroallyl aldehyde <=> cis-3-Chloroacrylic acid. cis-3-Chloroallyl aldehyde + H2O <=> cis-3-Chloroacrylic acid + 2 H+ (R05238, EC 1.2.1.3). Catalysed by aldehyde dehydrogenase (NAD+): 118255013, 118255053, 118255135, ALDH2.
Phenylacetaldehyde <=> Phenylacetic acid. Phenylacetaldehyde + NAD+ + H2O <=> Phenylacetic acid + NADH + H+ (R02536, EC 1.2.1.5). Catalysed by aldehyde dehydrogenase (NAD(P)+): 118244692, 118244693.
Phenylacetaldehyde <=> Phenylacetic acid. Phenylacetaldehyde + NADP+ + H2O <=> Phenylacetic acid + NADPH + H+ (R02537, EC 1.2.1.5). Catalysed by aldehyde dehydrogenase (NAD(P)+): 118244692, 118244693.
cis-2-Chloro-4-carboxymethylenebut-2-en-1,4-olide <=> 2-Chloromaleylacetate. cis-2-Chloro-4-carboxymethylenebut-2-en-1,4-olide + H2O <=> 2-Chloromaleylacetate (R05511, EC 3.1.1.45). Catalysed by carboxymethylenebutenolidase: 118251050, 118251052, 118251053.
trans-4-Carboxymethylenebut-2-en-4-olide <=> 2-Maleylacetate. trans-4-Carboxymethylenebut-2-en-4-olide + H2O <=> 2-Maleylacetate (R06838, EC 3.1.1.45). Catalysed by carboxymethylenebutenolidase: 118251050, 118251052, 118251053.
2,5-Dichloro-carboxymethylenebut-2-en-4-olide <=> 2,5-Dichloro-4-oxohex-2-enedioate. 2,5-Dichloro-carboxymethylenebut-2-en-4-olide + H2O <=> 2,5-Dichloro-4-oxohex-2-enedioate (R06835, EC 3.1.1.45). Catalysed by carboxymethylenebutenolidase: 118251050, 118251052, 118251053.
1-Hydroxymethylnaphthalene <=> 1-Naphthaldehyde. 1-Hydroxymethylnaphthalene + NAD+ <=> 1-Naphthaldehyde + NADH + H+ (R06917, EC 1.1.1.1). Catalysed by S-(hydroxymethyl)glutathione dehydrogenase / alcohol dehydrogenase: 118250534.
(2-Naphthyl)methanol <=> 2-Naphthaldehyde. (2-Naphthyl)methanol + NAD+ <=> 2-Naphthaldehyde + NADH + H+ (R06927, EC 1.1.1.1). Catalysed by S-(hydroxymethyl)glutathione dehydrogenase / alcohol dehydrogenase: 118250534.
2,4-Diamino-6-nitrotoluene <=> 4-Acetamido-2-amino-6-nitrotoluene. 2,4-Diamino-6-nitrotoluene + Acetyl-CoA <=> 4-Acetamido-2-amino-6-nitrotoluene + CoA (R08036, EC 2.3.1.5). Catalysed by arylamine N-acetyltransferase: 118246522, 118246524, 126913100.
Citronellyl-CoA <=> Geranoyl-CoA. Citronellyl-CoA + Acceptor <=> Geranoyl-CoA + Reduced acceptor (R08089, EC 1.3.99.-). Catalysed by citronellyl-CoA dehydrogenase: 118247398.
5-Fluoromuconolactone <=> 2-Maleylacetate. 5-Fluoromuconolactone + H2O <=> 2-Maleylacetate + Hydrofluoric acid (R08120, EC 3.1.1.45). Catalysed by carboxymethylenebutenolidase: 118251050, 118251052, 118251053.
4-Fluoromuconolactone <=> 2-Maleylacetate. 4-Fluoromuconolactone + H2O <=> 2-Maleylacetate + Hydrofluoric acid (R08121, EC 3.1.1.45). Catalysed by carboxymethylenebutenolidase: 118251050, 118251052, 118251053.
2,3,5-Trichlorodienelactone <=> 2,3,5-Trichloromaleylacetate. 2,3,5-Trichlorodienelactone + H2O <=> 2,3,5-Trichloromaleylacetate (R09136, EC 3.1.1.45). Catalysed by carboxymethylenebutenolidase: 118251050, 118251052, 118251053.
3-Chloro-2-methyldienelactone <=> 3-Chloro-2-methylmaleylacetate. 3-Chloro-2-methyldienelactone + H2O <=> 3-Chloro-2-methylmaleylacetate (R09220, EC 3.1.1.45). Catalysed by carboxymethylenebutenolidase: 118251050, 118251052, 118251053.
2-Chloro-5-methyl-cis-dienelactone <=> 2-Chloro-5-methylmaleylacetate. 2-Chloro-5-methyl-cis-dienelactone + H2O <=> 2-Chloro-5-methylmaleylacetate (R09222, EC 3.1.1.45). Catalysed by carboxymethylenebutenolidase: 118251050, 118251052, 118251053.

Other genes on the map
AMACR (118256707): alpha-methylacyl-CoA racemase [K01796; EC 5.1.99.4]
PDHX (118250769): dihydrolipoamide dehydrogenase-binding protein of pyruvate dehydrogenase complex [K13997]

This pathway is Microbial metabolism in diverse environments - Cygnus atratus (black swan).
KEGG pathway cata01120
Class: Pathway map

Modules complete in this genome
Pentose phosphate pathway (Pentose phosphate cycle) (M00004)
Pentose phosphate pathway, oxidative phase, glucose-6P => ribulose-5P (M00006)
Pentose phosphate pathway, non-oxidative phase, fructose-6P => ribose-5P (M00007)
